KBase model GCF_000027225.1: Arginine and proline metabolism
Organism: Xenorhabdus bovienii SS-2004
25 reactions and 22 genes.
The model file names no subsystems; reactions are grouped by the subsystem or pathway that their identifiers have in BiGG, VMH, KEGG or MetaCyc, so a group may be only a fragment of its pathway.

- Acetyl-CoA + Spermidine => CoA + H+ + N8-Acetylspermidine in the cytosol. Spermidine acetyltransferase (N8) (EC 2.3.1.57), encoded by XBJ1_RS08810.
- FAD + L-Proline <=> FADH2 + 1-Pyrroline-5-carboxylate in the cytosol. Proline dehydrogenase (EC 1.5.99.8), encoded by XBJ1_RS08485.
- NADP + L-Proline <=> NADPH + 2 H+ + 1-Pyrroline-5-carboxylate in the cytosol. L-Proline:NADP+ 5-oxidoreductase (EC 1.5.1.2), encoded by XBJ1_RS14235.
- NAD + L-Proline <=> NADH + 2 H+ + 1-Pyrroline-5-carboxylate in the cytosol. L-Proline:NAD+ 5-oxidoreductase (EC 1.5.1.2), encoded by XBJ1_RS14235.
- 2-Oxoglutarate + N-Acetylornithine <=> L-Glutamate + 2-Acetamido-5-oxopentanoate in the cytosol. N2-Acetyl-L-ornithine:2-oxoglutarate aminotransferase (EC 2.6.1.11), encoded by XBJ1_RS17240.
- 2-Oxoglutarate + N2-Succinyl-L-ornithine <=> L-Glutamate + N-Succinyl-L-glutamate 5-semialdehyde in the cytosol. N2-succinyl-L-ornithine:2-oxoglutarate 5-aminotransferase (EC 2.6.1.13, 2.6.1.81), encoded by XBJ1_RS12420.
- ATP + L-Glutamate <=> ADP + L-Glutamyl 5-phosphate in the cytosol. ATP:L-glutamate 5-phosphotransferase (EC 2.7.2.11), encoded by XBJ1_RS14020.
- NADPH + H+ + L-Glutamyl 5-phosphate => NADP + Phosphate + L-Glutamate5-semialdehyde in the cytosol. L-glutamate-5-semialdehyde:NADP+ 5-oxidoreductase (phosphorylating) (EC 1.2.1.41), encoded by XBJ1_RS14015.
- L-Glutamate5-semialdehyde => H2O + H+ + 1-Pyrroline-5-carboxylate in the cytosol. L-glutamate 5-semialdehyde dehydratase (spontaneous), no gene assigned.
- H2O + NAD + L-Glutamate5-semialdehyde => NADH + L-Glutamate + 2 H+ in the cytosol. L-Glutamate 5-semialdehyde:NAD+ oxidoreductase (EC 1.2.1.88, 1.5.1.12), encoded by XBJ1_RS08485.
- Acetyl-CoA + L-Glutamate => CoA + H+ + N-Acetyl-L-glutamate in the cytosol. Acetyl-CoA:L-glutamate N-acetyltransferase (EC 2.3.1.1), encoded by XBJ1_RS15820 and XBJ1_RS16500.
- ATP + N-Acetyl-L-glutamate <=> ADP + n-acetylglutamyl-phosphate in the cytosol. ATP:N-acetyl-L-glutamate 5-phosphotransferase (EC 2.7.2.8), encoded by XBJ1_RS18275.
- NADPH + H+ + n-acetylglutamyl-phosphate => NADP + Phosphate + 2-Acetamido-5-oxopentanoate in the cytosol. N-acetyl-L-glutamate-5-semialdehyde:NADP+ 5-oxidoreductase (phosphrylating) (EC 1.2.1.38), encoded by XBJ1_RS18280.
- H2O + N-Succinyl-L-glutamate <=> L-Glutamate + Succinate in the cytosol. N-succinyl-L-glutamate amidohydrolase (EC 3.5.1.96), encoded by XBJ1_RS12400.
- H2O + NAD + N-Succinyl-L-glutamate 5-semialdehyde => NADH + 2 H+ + N-Succinyl-L-glutamate in the cytosol. N-succinyl-L-glutamate 5-semialdehyde:NAD+ oxidoreductase (EC 1.2.1.-, 1.2.1.71), encoded by XBJ1_RS12410.
- L-Arginine + H+ => CO2 + Agmatine in the cytosol. L-arginine carboxy-lyase (agmatine-forming) (EC 4.1.1.19), encoded by XBJ1_RS09530 or XBJ1_RS15550.
- H2O + Agmatine => Urea + Putrescine in the cytosol. Agmatine amidinohydrolase (EC 3.5.3.11), encoded by XBJ1_RS06235.
- L-Arginine + Succinyl-CoA => CoA + H+ + N2-Succinyl-L-arginine in the cytosol. succinyl-CoA:L-arginine N2-succinyltransferase (EC 2.3.1.109), encoded by XBJ1_RS12415.
- 2 H2O + 2 H+ + N2-Succinyl-L-arginine => CO2 + 2 NH3 + N2-Succinyl-L-ornithine in the cytosol. N2-succinyl-L-arginine iminohydrolase (decarboxylating) (EC 2.6.1.69, 3.5.3.23), encoded by XBJ1_RS12405.
- H2O + N-Acetylornithine <=> Acetate + Ornithine in the cytosol. N2-Acetyl-L-ornithine amidohydrolase (EC 3.5.1.14, 3.5.1.16), encoded by XBJ1_RS18285.
- Ornithine + Carbamoylphosphate => Phosphate + H+ + Citrulline in the cytosol. Carbamoyl-phosphate:L-ornithine carbamoyltransferase (EC 2.1.3.3), encoded by XBJ1_RS01885.
- Ornithine + H+ => CO2 + Putrescine in the cytosol. L-ornithine carboxy-lyase (putrescine-forming) (EC 4.1.1.17), no gene assigned.
- FAD + trans-4-Hydroxy-L-proline <=> FADH2 + 3-Hydroxy-L-1-pyrroline-5-carboxylate in the cytosol. trans-4-Hydroxy-L-proline:(acceptor) oxidoreductase (EC 1.5.-.-), encoded by XBJ1_RS08485.
- H2O + NAD + 4-Aminobutanal => NADH + 2 H+ + GABA in the cytosol. 4-aminobutanal:NAD+ 1-oxidoreductase (EC 1.2.1.-, 1.2.1.19, 1.2.1.3), encoded by XBJ1_RS00355.
- H2O + 3 H+ + Allophanate => 2 CO2 + 2 NH3 in the cytosol. Urea-1-carboxylate amidohydrolase (EC 3.5.1.54), encoded by XBJ1_RS02305.

Genes: XBJ1_RS12420, XBJ1_RS14020, XBJ1_RS15820, XBJ1_RS16500, XBJ1_RS08810, XBJ1_RS08485, XBJ1_RS17240, XBJ1_RS09530, XBJ1_RS15550, XBJ1_RS12415, XBJ1_RS18275, XBJ1_RS14235, XBJ1_RS12410, XBJ1_RS18285, XBJ1_RS06235, XBJ1_RS12400, XBJ1_RS00355, XBJ1_RS12405, XBJ1_RS14015, XBJ1_RS18280, XBJ1_RS02305, XBJ1_RS01885